CoA synthesis in Bacteroides fragilis HMW 616
Subsystem of AGORA2 Bacteroides fragilis HMW 616, a genome-scale metabolic model of Bacteroides fragilis HMW 616, version 2.01. It holds 12 reactions and 14 genes.

1. acyl-carrier protein synthase (ACPS1), EC 2.7.8.7
   apoprotein + Coenzyme A => acyl carrier protein + proton + adenosine 3,5-bismonophosphate(4-)  (cytosol)
   Genes: HMPREF1205_RS12775 or WP_005820458.1

2. ATP:Pantothenate 4-Phosphotransferase (r0578), EC 2.7.1.33
   ATP + pantetheine <=> ADP + proton + Pantetheine 4-phosphate  (cytosol)
   Genes: 1073388.3.362_9.peg

3. Phosphopantetheine Adenylyltransferase (Ec 2.7.7.3) (PTPAT)
   ATP + proton + Pantetheine 4-phosphate => Dephospho-CoA + Diphosphate  (cytosol)
   Genes: 1073388.3.1708_16.peg or 1073388.3.4009_15.peg or 1073388.3.4347_16.peg

4. Dephospho Coenzyme A Kinase (DPCOAK), EC 2.7.1.24
   ATP + Dephospho-CoA => ADP + Coenzyme A + proton  (cytosol)
   Genes: 1073388.3.458_12.peg

5. 2 dehydropantoate formaldehyde lyase 3 methyl 2 oxobutanoate forming (2DHPL)
   2-Dehydropantoate <=> 3-methyl-2-oxobutanoate + formaldehyde  (cytosol)
   Genes: HMPREF1205_RS05845 or HMPREF1205_RS12150

6. 3-methyl-2-oxobutanoate hydroxymethyltransferase (MOHMT), EC 2.1.2.11
   3-methyl-2-oxobutanoate + Water + 5,10-Methylenetetrahydrofolate => 2-Dehydropantoate + 5,6,7,8-Tetrahydrofolate  (cytosol)
   Genes: 1073388.3.1600.peg

7. 2-dehydropantoate 2-reductase (DPR), EC 1.1.1.169
   2-Dehydropantoate + proton + Nicotinamide adenine dinucleotide phosphate - reduced => Nicotinamide adenine dinucleotide phosphate + (R)-Pantoate  (cytosol)
   Genes: 1073388.3.4048.peg

8. pantothenate synthase (PANTS), EC 6.3.2.1
   beta-alanine + ATP + (R)-Pantoate => AMP + proton + (R)-Pantothenate + Diphosphate  (cytosol)
   Genes: 1073388.3.295.peg

9. Pantothenate Kinase (PNTK), EC 2.7.1.33
   ATP + (R)-Pantothenate => D-4-Phosphopantothenate + ADP + proton  (cytosol)
   Genes: 1073388.3.362_9.peg

10. Phosphopantothenate-Cysteine Ligase (PPNCL3), EC 6.3.2.-, 6.3.2.5
   D-4-Phosphopantothenate + ATP + L-cysteine => N-((R)-4-Phosphopantothenoyl)-L-cysteine + AMP + proton + Diphosphate  (cytosol)
   Genes: HMPREF1205_RS11240

11. Phosphopantothenoylcysteine Decarboxylase (PPCDC), EC 4.1.1.36
   N-((R)-4-Phosphopantothenoyl)-L-cysteine + proton => Carbon dioxide + Pantetheine 4-phosphate  (cytosol)
   Genes: 1073388.3.2329.peg

12. (R)-4-Phosphopantothenate:L-Cysteine Ligase Ec:6.3.2.5 (r0671)
   D-4-Phosphopantothenate + CTP + L-cysteine => N-((R)-4-Phosphopantothenoyl)-L-cysteine + CMP + proton + Diphosphate  (cytosol)
   Genes: 1073388.3.2329.peg